Histidine metabolism - Pseudarthrobacter sp. So.54
KEGG pathway psso00340
Organism: Pseudarthrobacter sp. So.54 (Prokaryotes > Bacteria > Actinomycetota > Pseudarthrobacter)
Projected from a reference pathway through KEGG orthologs, so not all of it need apply to this organism.
Only part of this genome's gene assignments is listed here.
Class: Metabolism > Amino acid metabolism

[Reactions]
  5-Phospho-alpha-D-ribose 1-diphosphate <=> 1-(5-Phospho-D-ribosyl)-ATP. 1-(5-Phospho-D-ribosyl)-ATP + Diphosphate <=> ATP + 5-Phospho-alpha-D-ribose 1-diphosphate (R01071, EC 2.4.2.17). Catalysed by ATP phosphoribosyltransferase: hisG (ACOM2C_00940).
  N-(5'-Phospho-D-1'-ribulosylformimino)-5-amino-1-(5''-phospho-D-ribosyl)-4-imidazolecarboxamide => D-erythro-1-(Imidazol-4-yl)glycerol 3-phosphate. N-(5'-Phospho-D-1'-ribulosylformimino)-5-amino-1-(5''-phospho-D-ribosyl)-4-imidazolecarboxamide + L-Glutamine <=> D-erythro-1-(Imidazol-4-yl)glycerol 3-phosphate + 1-(5'-Phosphoribosyl)-5-amino-4-imidazolecarboxamide + L-Glutamate (R04558, EC 4.3.2.10). Catalysed by imidazole glycerol-phosphate synthase subunit HisF: hisF (ACOM2C_00945).
  4-Imidazolone-5-propanoate => N-Formimino-L-glutamate. 4-Imidazolone-5-propanoate + H2O <=> N-Formimino-L-glutamate (R02288, EC 3.5.2.7). Catalysed by imidazolonepropionase: hutI (ACOM2C_18570).
  Imidazole-4-acetaldehyde => Imidazole-4-acetate. Imidazole-4-acetaldehyde + NAD+ + H2O <=> Imidazole-4-acetate + NADH + H+ (R04065, EC 1.2.1.3). Catalysed by aldehyde dehydrogenase (NAD+): ACOM2C_04685.
